Glycine, serine and threonine metabolism - Staphylococcus aureus USA300-ISMMS1 (MRSA)
KEGG pathway saui00260
Organism: Staphylococcus aureus USA300-ISMMS1 (MRSA) (Prokaryotes > Bacteria > Bacilli > Staphylococcus)
Genes are placed on KEGG's reference pathway by orthology. The organism may not use every step.
Class: Metabolism > Amino acid metabolism

## Threonine biosynthesis, aspartate => homoserine => threonine (module M00018, complete in this genome)
1) L-Aspartate => 4-Phospho-L-aspartate. ATP + L-Aspartate <=> ADP + 4-Phospho-L-aspartate (R00480, EC 2.7.2.4). Catalysed by aspartate kinase: AZ30_06455, AZ30_06785.
2) 4-Phospho-L-aspartate => L-Aspartate 4-semialdehyde. L-Aspartate 4-semialdehyde + Orthophosphate + NADP+ <=> 4-Phospho-L-aspartate + NADPH + H+ (R02291, EC 1.2.1.11). Catalysed by aspartate-semialdehyde dehydrogenase: AZ30_06790.
3) L-Aspartate 4-semialdehyde <=> L-Homoserine. L-Homoserine + NAD+ <=> L-Aspartate 4-semialdehyde + NADH + H+ (R01773, EC 1.1.1.3). Catalysed by homoserine dehydrogenase: AZ30_06460. Alternatively: L-Homoserine + NADP+ <=> L-Aspartate 4-semialdehyde + NADPH + H+ (R01775, EC 1.1.1.3). Catalysed by homoserine dehydrogenase: AZ30_06460.
4) L-Homoserine => O-Phospho-L-homoserine. ATP + L-Homoserine <=> ADP + O-Phospho-L-homoserine (R01771, EC 2.7.1.39). Catalysed by homoserine kinase: AZ30_06470.
5) O-Phospho-L-homoserine => L-Threonine. O-Phospho-L-homoserine + H2O <=> L-Threonine + Orthophosphate (R01466, EC 4.2.3.1). Catalysed by threonine synthase: AZ30_06465.

## Betaine biosynthesis, choline => betaine (module M00555, complete in this genome)
1) Choline => Betaine aldehyde. Choline + Acceptor <=> Betaine aldehyde + Reduced acceptor (R01025, EC 1.1.99.1). Catalysed by choline dehydrogenase: AZ30_13660.
2) Betaine aldehyde => Betaine. Betaine aldehyde + NAD+ + H2O <=> Betaine + NADH + 2 H+ (R02565, EC 1.2.1.8). Catalysed by betaine-aldehyde dehydrogenase: AZ30_13665. Alternatively: Betaine aldehyde + NADP+ + H2O <=> Betaine + NADPH + 2 H+ (R02566, EC 1.2.1.8). Catalysed by betaine-aldehyde dehydrogenase: AZ30_13665.

## Glycine cleavage system (module M00621, complete in this genome)
1) Glycine + Lipoylprotein <=> [Protein]-S8-aminomethyldihydrolipoyllysine + CO2 (R03425, EC 1.4.4.2). Catalysed by glycine cleavage system P protein (glycine dehydrogenase) subunit 1: AZ30_07830; glycine cleavage system P protein (glycine dehydrogenase) subunit 2: AZ30_07825.
2) [Protein]-S8-aminomethyldihydrolipoyllysine + Tetrahydrofolate <=> Dihydrolipoylprotein + 5,10-Methylenetetrahydrofolate + Ammonia (R04125, EC 2.1.2.10). Catalysed by glycine cleavage system T protein (aminomethyltransferase): AZ30_07835.
3) Dihydrolipoylprotein => Lipoylprotein. Dihydrolipoylprotein + NAD+ <=> Lipoylprotein + NADH + H+ (R03815, EC 1.8.1.4). Catalysed by dihydrolipoyl dehydrogenase: AZ30_05235, AZ30_07745.
4) From the substrate of step 2: Glycine + Tetrahydrofolate => Ammonia + 5,10-Methylenetetrahydrofolate. Glycine + Tetrahydrofolate + NAD+ <=> 5,10-Methylenetetrahydrofolate + Ammonia + CO2 + NADH + H+ (R01221, EC 1.4.1.27). Catalysed by glycine cleavage system P protein (glycine dehydrogenase) subunit 1: AZ30_07830; glycine cleavage system P protein (glycine dehydrogenase) subunit 2: AZ30_07825; dihydrolipoyl dehydrogenase: AZ30_05235, AZ30_07745; glycine cleavage system T protein (aminomethyltransferase): AZ30_07835; glycine cleavage system H protein: AZ30_04195.

## Further reactions
Glycine <=> L-Serine. 5,10-Methylenetetrahydrofolate + Glycine + H2O <=> Tetrahydrofolate + L-Serine (R00945, EC 2.1.2.1). Catalysed by glycine hydroxymethyltransferase: glyA (AZ30_11160).
L-Serine => Pyruvate. L-Serine <=> Pyruvate + Ammonia (R00220, EC 4.3.1.17, 4.3.1.19). Catalysed by L-serine dehydratase: AZ30_13260, AZ30_13265; threonine dehydratase: AZ30_07025, AZ30_10875.
3-Phospho-D-glycerate <=> 3-Phosphonooxypyruvate. 3-Phospho-D-glycerate + NAD+ <=> 3-Phosphonooxypyruvate + NADH + H+ (R01513, EC 1.1.1.95). Catalysed by D-3-phosphoglycerate dehydrogenase / 2-oxoglutarate reductase: AZ30_08725.
L-Cystathionine <=> L-Cysteine. L-Cystathionine + H2O <=> L-Cysteine + Ammonia + 2-Oxobutanoate (R01001, EC 4.4.1.1). Catalysed by cystathionine gamma-lyase / homocysteine desulfhydrase: AZ30_02230.
L-Threonine <=> Glycine. L-Threonine <=> Glycine + Acetaldehyde (R00751, EC 4.1.2.48). Catalysed by threonine aldolase: AZ30_06400.
Glycine <=> L-2-Amino-3-oxobutanoic acid. Acetyl-CoA + Glycine <=> CoA + L-2-Amino-3-oxobutanoic acid (R00371, EC 2.3.1.29). Catalysed by glycine C-acetyltransferase: AZ30_02785.
Glycine <=> L-Allothreonine. L-Allothreonine <=> Glycine + Acetaldehyde (R06171, EC 4.1.2.48). Catalysed by threonine aldolase: AZ30_06400.
L-Threonine => 2-Oxobutanoate. L-Threonine <=> 2-Oxobutanoate + Ammonia (R00996, EC 4.3.1.19). Catalysed by threonine dehydratase: AZ30_07025, AZ30_10875.
L-Serine => L-Tryptophan. L-Serine + Indoleglycerol phosphate <=> L-Tryptophan + D-Glyceraldehyde 3-phosphate + H2O (R02722, EC 4.2.1.20). Catalysed by tryptophan synthase alpha chain: AZ30_06690; tryptophan synthase beta chain: AZ30_06685.
D-Glycerate => 2-Phospho-D-glycerate. D-Glycerate + ATP <=> 2-Phospho-D-glycerate + ADP (R08572, EC 2.7.1.165). Catalysed by glycerate 2-kinase: AZ30_03855, AZ30_12785.
2-Phospho-D-glycerate <=> 3-Phospho-D-glycerate (R01518, EC 5.4.2.11, 5.4.2.12). Catalysed by 2,3-bisphosphoglycerate-dependent phosphoglycerate mutase: AZ30_01930, gpmA (AZ30_12705); 2,3-bisphosphoglycerate-independent phosphoglycerate mutase: AZ30_04030.

## Modules complete in this genome
Threonine biosynthesis, aspartate => homoserine => threonine (M00018)
Betaine biosynthesis, choline => betaine (M00555)
Glycine cleavage system (M00621)
